Nicotinate and nicotinamide metabolism in Saccharomyces cerevisiae S288C
Subsystem of The Consensus Genome-Scale Metabolic Model of Yeast (hongzhonglu/digital_cell_course), a genome-scale metabolic model of Saccharomyces cerevisiae S288C. It holds 11 reactions and 14 genes.

reaction | equation | compartment | EC | gene rule | PMID
NAD kinase | ATP + NAD → ADP + H+ + NADP(+) | cytoplasm | 2.7.1.23, 2.7.1.86 | YEF1 or UTR1 | 15978040
NAD kinase | ATP + NAD → ADP + H+ + NADP(+) | mitochondrion | 2.7.1.23, 2.7.1.86 | YEF1 or UTR1 or POS5 | 15978040
NAD nucleosidase nuclear | H2O + NAD → ADP-ribose + H+ + nicotinamide | nucleus | 3.5.1.- | SIR2 or HST4 or HST1 or HST3 or HST2 | 17482543
NADH kinase | ATP + NADH → ADP + H+ + NADPH | cytoplasm | 2.7.1.23, 2.7.1.86 | YEF1 or UTR1 | 15978040
NADH kinase mitochondrial | ATP + NADH → ADP + H+ + NADPH | mitochondrion | 2.7.1.23, 2.7.1.86 | YEF1 or UTR1 or POS5 | 15978040
NAPRtase | ATP + H+ + nicotinate + PRPP → ADP + diphosphate + nicotinic acid D-ribonucleotide + phosphate | cytoplasm | 6.3.4.21 | NPT1 | -
nicotinate-nucleotide adenylyltransferase | ATP + H+ + nicotinic acid D-ribonucleotide → deamido-NAD(+) + diphosphate | cytoplasm | 2.7.7.1, 2.7.7.18 | NMA2 or NMA1 | 15078171
NAD synthase | ATP + deamido-NAD(+) + H2O + L-glutamine → AMP + diphosphate + H+ + L-glutamate + NAD | cytoplasm | 6.3.5.1 | QNS1 | 12771147
NAPRtase | ATP + H+ + nicotinate + PRPP → ADP + diphosphate + nicotinic acid D-ribonucleotide + phosphate | mitochondrion | 6.3.4.21 | NPT1 | -
nicotinamide N-methyltransferase | nicotinamide + S-adenosyl-L-methionine → 1-methylnicotinamide + S-adenosyl-L-homocysteine | cytoplasm | 2.1.1.- | NNT1 | 12736687
nicotinate-nucleotide diphosphorylase (carboxylating) | 2 H+ + PRPP + quinolinate → CO2 + diphosphate + nicotinic acid D-ribonucleotide | cytoplasm | 2.4.2.19 | BNA6 | -

Genes: YEF1, UTR1, POS5, SIR2, HST4, HST1, HST3, HST2, QNS1, NPT1, NNT1, NMA2, NMA1, BNA6